output_orthofinder_from_LF82 (PaulineGHG/aucomana): TCA cycle VIII (Chlamydia)
Organism: an organism or community that the file does not name
6 reactions and 8 genes.

reaction | equation | compartment | EC | gene rule | PMID
2-oxoglutarate dehydrogenase complex | 2-oxoglutarate + CoA + NAD+ -> succinyl-CoA + CO2 + NADH | cytosol | - | EC042_0743 | -
Succinyl-CoA ligase [adP-forming] subunit alpha | succinate + CoA + ATP <-> succinyl-CoA + ADP + phosphate | cytosol | - | EC042_0746 | -
Aspartate aminotransferase | L-aspartate + 2-oxoglutarate <-> oxaloacetate + L-glutamate | cytosol | - | EC042_1019 | -
Malate dehydrogenase | (S)-malate + NAD+ <-> oxaloacetate + NADH + H+ | cytosol | - | EC042_3521 | -
Fumarate hydratase class II | (S)-malate <-> H2O + fumarate | cytosol | - | (EC042_4487) or (EC042_1779) or (EC042_1780) | -
Succinate dehydrogenase hydrophobic membrane anchor | an electron-transfer quinone + succinate <-> an electron-transfer quinol + fumarate | cytosol | - | EC042_0740 | -